Cardiolipin Biosynthesis CL(18:0/22:5(7Z,10Z,13Z,16Z,19Z)/18:1(11Z)/22:5(4Z,7Z,10Z,13Z,16Z)) (SMP0069798, PW070812)

Organism: Mus musculus
Category: Metabolic

Summary:
Cardiolipin (CL) is an important component of the inner mitochondrial membrane where it constitutes about 20% of the total lipid composition. It is essential for the optimal function of numerous enzymes that are involved in mitochondrial energy metabolism (Wikipedia). Cardiolipin biosynthesis occurs mainly in the mitochondria, but there also exists an alternative synthesis route for CDP-diacylglycerol that takes place in the endoplasmic reticulum. This second route may supplement this pathway. All membrane-localized enzymes are coloured dark green in the image. First, dihydroxyacetone phosphate (or glycerone phosphate) from glycolysis is used by the cytosolic enzyme glycerol-3-phosphate dehydrogenase [NAD(+)] to synthesize sn-glycerol 3-phosphate. Second, the mitochondrial outer membrane enzyme glycerol-3-phosphate acyltransferase esterifies an acyl-group to the sn-1 position of sn-glycerol 3-phosphate to form 1-acyl-sn-glycerol 3-phosphate (lysophosphatidic acid or LPA). Third, the enzyme 1-acyl-sn-glycerol-3-phosphate acyltransferase converts LPA into phosphatidic acid (PA or 1,2-diacyl-sn-glycerol 3-phosphate) by esterifying an acyl-group to the sn-2 position of the glycerol backbone. PA is then transferred to the inner mitochondrial membrane to continue cardiolipin synthesis. Fourth, magnesium-dependent phosphatidate cytidylyltransferase catalyzes the conversion of PA into CDP-diacylglycerol. Fifth, CDP-diacylglycerol--glycerol-3-phosphate 3-phosphatidyltransferase synthesizes phosphatidylglycerophosphate (PGP). Sixth, phosphatidylglycerophosphatase and protein-tyrosine phosphatase dephosphorylates PGP to form phosphatidylglycerol (PG). Last, cardiolipin synthase catalyzes the synthesis of cardiolipin by transferring a phosphatidyl group from a second CDP-diacylglycerol to PG. It requires a divalent metal cation cofactor.

Steps:
1. NADH + Dihydroxyacetone phosphate + Hydrogen Ion => NAD + Glycerol 3-phosphate; enzyme: Glycerol-3-phosphate dehydrogenase [NAD(+)], cytoplasmic (Gpd1)
2. Stearoyl-CoA + Glycerol 3-phosphate => Coenzyme A + LPA(18:0/0:0); enzyme: Glycerol-3-phosphate acyltransferase 1, mitochondrial (Gpam)
3. Clupanodonoyl-CoA + LPA(18:0/0:0) => Coenzyme A + PA(18:0/22:5(7Z,10Z,13Z,16Z,19Z)); enzyme: 1-acyl-sn-glycerol-3-phosphate acyltransferase epsilon (Agpat5)
4. Transport: PA(18:0/22:5(7Z,10Z,13Z,16Z,19Z)) [Mitochondrial Outer Membrane] => PA(18:0/22:5(7Z,10Z,13Z,16Z,19Z)) [Mitochondrial Inner Membrane]
5. PA(18:0/22:5(7Z,10Z,13Z,16Z,19Z)) + Cytidine triphosphate => CDP-DG(18:0/22:5(7Z,10Z,13Z,16Z,19Z)) + Pyrophosphate; enzyme: Phosphatidate cytidylyltransferase 2 (Cds2); EC 2.7.7.41
6. CDP-DG(18:0/22:5(7Z,10Z,13Z,16Z,19Z)) + Glycerol 3-phosphate => Cytidine monophosphate + PGP(18:0/22:5(7Z,10Z,13Z,16Z,19Z)); enzyme: CDP-diacylglycerol--glycerol-3-phosphate 3-phosphatidyltransferase, mitochondrial (Pgs1); EC 2.7.8.5
7. Water + PGP(18:0/22:5(7Z,10Z,13Z,16Z,19Z)) => PG(18:0/22:5(7Z,10Z,13Z,16Z,19Z)) + Phosphate; enzyme: Phosphatidylglycerophosphatase and protein-tyrosine phosphatase 1 (Ptpmt1)
8. PG(18:0/22:5(7Z,10Z,13Z,16Z,19Z)) + CDP-DG(18:1(11Z)/22:5(4Z,7Z,10Z,13Z,16Z)) => Cytidine monophosphate + CL(18:0/22:5(7Z,10Z,13Z,16Z,19Z)/18:1(11Z)/22:5(4Z,7Z,10Z,13Z,16Z)); enzyme: Cardiolipin synthase (CMP-forming) (Crls1)

Linked pathways:
Glycolysis via Dihydroxyacetone phosphate

Proteins:
Glycerol-3-phosphate acyltransferase 1, mitochondrial (Gpam, Q61586); Phosphatidylglycerophosphatase and protein-tyrosine phosphatase 1 (Ptpmt1, Q66GT5); CDP-diacylglycerol--glycerol-3-phosphate 3-phosphatidyltransferase, mitochondrial (Pgs1, Q8BHF7); Phosphatidate cytidylyltransferase 2 (Cds2, Q99L43); 1-acyl-sn-glycerol-3-phosphate acyltransferase epsilon (Agpat5, Q9D1E8); Cardiolipin synthase (CMP-forming) (Crls1, Q80ZM8); Glycerol-3-phosphate dehydrogenase [NAD(+)], cytoplasmic (Gpd1, P13707)

Metabolites:
CDP-DG(18:0/22:5(7Z,10Z,13Z,16Z,19Z)); CDP-DG(18:1(11Z)/22:5(4Z,7Z,10Z,13Z,16Z)); CL(18:0/22:5(7Z,10Z,13Z,16Z,19Z)/18:1(11Z)/22:5(4Z,7Z,10Z,13Z,16Z)); Clupanodonoyl-CoA; Coenzyme A; Cytidine monophosphate; Cytidine triphosphate; Dihydroxyacetone phosphate; Glycerol 3-phosphate; Hydrogen Ion; LPA(18:0/0:0); NAD; NADH; PA(18:0/22:5(7Z,10Z,13Z,16Z,19Z)); PG(18:0/22:5(7Z,10Z,13Z,16Z,19Z)); PGP(18:0/22:5(7Z,10Z,13Z,16Z,19Z)); Phosphate; Pyrophosphate; Stearoyl-CoA; Water